# Degradation of aromatic compounds - Helicobacter cholecystus
KEGG pathway hcl01220
Organism: Helicobacter cholecystus (Prokaryotes > Bacteria > Campylobacterota > Helicobacter)
Projected from a reference pathway through KEGG orthologs, so not all of it need apply to this organism.
Class: Pathway map

[Reactions]
2-Carboxy-2,5-dihydro-5-oxofuran-2-acetate => 2-Oxo-2,3-dihydrofuran-5-acetate. 2-Carboxy-2,5-dihydro-5-oxofuran-2-acetate <=> 2-Oxo-2,3-dihydrofuran-5-acetate + CO2 (R03470, EC 4.1.1.44). Catalysed by 4-carboxymuconolactone decarboxylase: NCTC13205_01223.
Phenol => 4-Hydroxybenzoate. 4-Hydroxybenzoate <=> Phenol + CO2 (R01238, EC 4.1.1.61). Catalysed by flavin prenyltransferase: ubiD (NCTC13205_00925).
